gamma-resorcylate degradation I in an organism or community that the file does not name
Subsystem of Rectum.out.p_ctg.gfa.seq.fa.len.circular.fa.143 (ParkinsonLab/ChickenGIT_modeling), a genome-scale metabolic model of an organism or community that the file does not name. It holds 3 reactions and 1 gene.

1. 3-oxoadipate:NAD+ oxidoreductase (rxn02141_c0), EC 1.3.1.32
   H+ + NADH + Maleylacetate => NAD + 3-Oxoadipate  (cytosol)
   Genes: Rectum_out_p_ctg_gfa_seq_fa_len_circular_806225_804798

2. 3-oxoadipate:NADP+ oxidoreductase (rxn02142_c0), EC 1.3.1.32
   H+ + NADPH + Maleylacetate => NADP + 3-Oxoadipate  (cytosol)
   Genes: Rectum_out_p_ctg_gfa_seq_fa_len_circular_806225_804798

3. maleylacetate reductase (rxn16086_c0), EC 1.3.1.32
   H+ + NADH + 5-Methylmaleylacetate => NAD + 2-Methyl-3-oxoadipate  (cytosol)
   Genes: Rectum_out_p_ctg_gfa_seq_fa_len_circular_806225_804798